Cardiolipin Biosynthesis CL(8:0/15:0/i-19:0/24:0) (SMP0231934)

Organism: Homo sapiens
Category: Metabolite Pathway / Metabolic

Reactions among these elements
1. Dihydroxyacetone phosphate + NADH => Glycerol 3-phosphate + NAD; enzyme: Glycerol-3-phosphate dehydrogenase [NAD(+)], cytoplasmic (GPD1)
2. Octanoyl-CoA + Glycerol 3-phosphate => Coenzyme A + LysoPA(8:0/0:0); enzyme: Glycerol-3-phosphate acyltransferase (GPAM)
3. LysoPA(8:0/0:0) + Pentadecanoyl-CoA => Coenzyme A + PA(8:0/15:0); enzyme: 1-Acyl-sn-glycerol-3-phosphate acyltransferase epsilon

Proteins
Glycerol-3-phosphate dehydrogenase [NAD(+)], cytoplasmic (GPD1, P21695); 1-Acyl-sn-glycerol-3-phosphate acyltransferase epsilon (AGPAT5, Q9NUQ2); Phosphatidate cytidylyltransferase 2 (CDS2, O95674); CDP-diacylglycerol--glycerol-3-phosphate 3-phosphatidyltransferase, mitochondrial (PGS1, Q32NB8); Phosphatidylglycerophosphatase and protein-tyrosine phosphatase 1 (PTPMT1, Q8WUK0); Cardiolipin synthase (CRLS1, Q9UJA2); Glycerol-3-phosphate acyltransferase

Genes in the diagram
GPAM

Metabolites
Coenzyme A; Cytidine monophosphate; Cytidine triphosphate; Dihydroxyacetone phosphate; Glycerol 3-phosphate; Hydrogen Ion; LysoPA(8:0/0:0); NAD; NADH; Octanoyl-CoA; PA(8:0/15:0); Pentadecanoyl-CoA; PG(16:0/16:0); Phosphate; Pyrophosphate; Water

Summary
Cardiolipin (CL) is an important component of the inner mitochondrial membrane where it constitutes about 20% of the total lipid composition. It is essential for the optimal function of numerous enzymes that are involved in mitochondrial energy metabolism (Wikipedia). Cardiolipin biosynthesis occurs mainly in the mitochondria, but there also exists an alternative synthesis route for CDP-diacylglycerol that takes place in the endoplasmic reticulum. This second route may supplement this pathway. All membrane-localized enzymes are coloured dark green in the image. First, dihydroxyacetone phosphate (or glycerone phosphate) from glycolysis is used by the cytosolic enzyme glycerol-3-phosphate dehydrogenase [NAD(+)] to synthesize sn-glycerol 3-phosphate. Second, the mitochondrial outer membrane enzyme glycerol-3-phosphate acyltransferase esterifies an acyl-group to the sn-1 position of sn-glycerol 3-phosphate to form 1-acyl-sn-glycerol 3-phosphate (lysophosphatidic acid or LPA). Third, the enzyme 1-acyl-sn-glycerol-3-phosphate acyltransferase converts LPA into phosphatidic acid (PA or 1,2-diacyl-sn-glycerol 3-phosphate) by esterifying an acyl-group to the sn-2 position of the glycerol backbone. PA is then transferred to the inner mitochondrial membrane to continue cardiolipin synthesis. Fourth, magnesium-dependent phosphatidate cytidylyltransferase catalyzes the conversion of PA into CDP-diacylglycerol. Fifth, CDP-diacylglycerol--glycerol-3-phosphate 3-phosphatidyltransferase synthesizes phosphatidylglycerophosphate (PGP). Sixth, phosphatidylglycerophosphatase and protein-tyrosine phosphatase dephosphorylates PGP to form phosphatidylglycerol (PG). Last, cardiolipin synthase catalyzes the synthesis of cardiolipin by transferring a phosphatidyl group from a second CDP-diacylglycerol to PG. It requires a divalent metal cation cofactor.

References
PMID 24549054, PMID 7772607, PMID 14702039, PMID 17974005, PMID 15164054, PMID 10997877